One subsystem of Roseibacterium-elongatum (paromita98/RECONSTRUCTION-OF-GENOME-SCALE-METABOLIC-MODEL), a genome-scale metabolic model of Roseicyclus elongatus: 7 reactions and 3 genes.

- ATP + L-Aspartate ⇌ ADP + 4-Phospho-L-aspartate in the cytosol. ATP:L-aspartate 4-phosphotransferase (EC 2.7.2.4), encoded by NZ_CP004372_1_100145_101353. KEGG R00480; MetaNetX MNXR96085.
- Phosphate + NADP + L-Aspartate4-semialdehyde ⇌ H+ + NADPH + 4-Phospho-L-aspartate in the cytosol. L-Aspartate-4-semialdehyde:NADP+ oxidoreductase (phosphorylating) (EC 1.2.1.11), encoded by NZ_CP004372_1_1212435_1211443. KEGG R02291; MetaNetX MNXR96039.
- H+ + NADH + L-Aspartate4-semialdehyde → NAD + L-Homoserine in the cytosol. L-Homoserine:NAD+ oxidoreductase (EC 1.1.1.3), no gene assigned. KEGG R01773; MetaNetX MNXR100735.
- ATP + L-Homoserine → H+ + ADP + O-Phospho-L-homoserine in the cytosol. ATP:L-homoserine O-phosphotransferase (EC 2.7.1.39), no gene assigned. KEGG R01771; MetaNetX MNXR100737.
- H2O + O-Phospho-L-homoserine ⇌ Phosphate + L-Threonine in the cytosol. O-phospho-L-homoserine phosphate-lyase (adding water;L-threonine-forming) (EC 4.2.3.1), encoded by NZ_CP004372_1_57697_56330. KEGG R01466; MetaNetX MNXR104846.
- H+ + NADPH + L-Aspartate4-semialdehyde → NADP + L-Homoserine in the cytosol. L-Homoserine:NADP+ oxidoreductase (EC 1.1.1.3), no gene assigned. KEGG R01775; MetaNetX MNXR100734.
- H2O + 4-(Phosphonooxy)-threonine ⇌ Phosphate + 4-Hydroxy-L-threonine in the cytosol. O-Phospho-4-hydroxy-L-threonine phospho-lyase (adding water) (EC 4.2.3.1), encoded by NZ_CP004372_1_57697_56330. KEGG R05086; MetaNetX MNXR95024.

Genes: NZ_CP004372_1_100145_101353, NZ_CP004372_1_57697_56330, NZ_CP004372_1_1212435_1211443

Subsystem: THRBIOSYN-GS